SRR9220806.asm1 (Gibbons-Lab/2021_microbiome_course_data): Purine metabolism
Organism: an organism or community that the file does not name
11 reactions and 8 genes.
The model file names no subsystems; reactions are grouped by the subsystem or pathway that their identifiers have in BiGG, VMH, KEGG or MetaCyc, so a group may be only a fragment of its pathway.

1. DGTP:pyruvate 2-O-phosphotransferase, cytosol, EC 2.7.1.40
   DGDP + H+ + Phosphoenolpyruvate → DGTP + Pyruvate  (cytosol)
   Genes: k141_18_364
   Rhea 30791, 30792; KEGG R01858; MetaNetX MNXR95613

2. ANTDR
   ATP + Reduced FMN → DATP + FMN C17H19N4O9P + H2O  (cytosol)
   Genes: k141_7_38

3. AP3S
   ADP + ATP + 4 H+ → P1,P3-Bis(5-adenosyl) triphosphate + Diphosphate  (cytosol)
   Genes: k141_13_79

4. TPHAP
   H2O + P1,P3-Bis(5-adenosyl) triphosphate → ADP + AMP + 5 H+  (cytosol)

5. Deoxyguanosine kinase, EC 2.7.1.113, 2.7.1.145, 2.7.1.74
   ATP + Deoxyguanosine → ADP + DGMP + H+  (cytosol)
   Genes: k141_18_521
   Rhea 19201, 19202; KEGG R01967; MetaNetX MNXR97323

6. GDPDPKE
   ATP + GTP + 6 H+ → AMP + PppGpp  (cytosol)
   Genes: k141_15_18 or k141_16_16

7. GDTPR
   H2O + PppGpp → 8 H+ + Phosphate + Guanosine 3',5'-bis(diphosphate)  (cytosol)
   Genes: k141_16_16 or k141_18_395

8. PPGPPDPE
   H2O + PppGpp → GTP + 7 H+ + Diphosphate  (cytosol)
   Genes: k141_15_18

9. Ribosylpyrimidine nucleosidase, EC 3.2.2.1, 3.2.2.8
   Guanosine + H2O → Guanine + D-Ribose  (cytosol)
   Genes: k141_18_544
   Rhea 30771, 30772; KEGG R01677; MetaNetX MNXR100392

10. RNTR2_2
   Reduced FMN + GTP → DGTP + FMN C17H19N4O9P + H2O  (cytosol)
   Genes: k141_7_38

11. DATP:pyruvate O2-phosphotransferase Purine metabolism EC:2.7.1.40
   DADP + H+ + Phosphoenolpyruvate → DATP + Pyruvate  (cytosol)
   Genes: k141_18_364
   Rhea 30727, 30728; KEGG R01138; MetaNetX MNXR97145